"Lipid metabolism" in an organism or community that the file does not name
Subsystem of iPfu, Genome-scale metabolic model of Pyrococcus furiosus Strain DSM 3638 (zhanglab/GEM-iPfu), a genome-scale metabolic model of an organism or community that the file does not name. It holds 22 reactions and 17 genes.

1. UTP:N-acetyl-alpha-D-glucosamine-1-phosphate uridylyltransferase (R00416), EC 2.7.7.23
   UTP + N-Acetyl-D-glucosamine 1-phosphate <-> Diphosphate + UDP-N-acetyl-D-glucosamine  (cytosol)
   Genes: PF0235

2. Mevalonate kinase (MVK) (R02245), EC 2.7.1.36
   ATP + (R)-Mevalonate (MEV) <-> ADP + (R)-5-Phosphomevalonate (5pMEV)  (cytosol)
   Genes: PF1637
   Evidence: PMID 23192048, 25505460

3. Phosphomevalonate decarboxylase (pmvd)
   (R)-5-Phosphomevalonate (5pMEV) <-> H2O + CO2 + Isopentyl phosphate (IP)  (cytosol)
   Genes: PF1638

4. Isopentenyl phosphate kinase (IPK) (R10093), EC 2.7.4.26
   ATP + Isopentyl phosphate (IP) <-> ADP + Isopentenyl diphosphate (IPP)  (cytosol)
   Genes: PF1636
   Evidence: PMID 16621811

5. Dimethylallyl-diphosphate:isopentenyl-diphosphate dimethylallyltranstransferase (IdsA) (R01658), EC 2.5.1.1
   Isopentenyl diphosphate (IPP) + Dimethylallyl diphosphate <-> Diphosphate + Geranyl diphosphate  (cytosol)
   Genes: PF1102
   Evidence: PMID 15541397

6. Geranyl-diphosphate:isopentenyl-diphosphate geranyltrans-transferase (IdsA) (R02003), EC 2.5.1.10
   Isopentenyl diphosphate (IPP) + Geranyl diphosphate <-> Diphosphate + Farnesyl diphosphate  (cytosol)
   Genes: PF1102
   Evidence: PMID 15541397

7. trans,trans-Farnesyl-diphosphate:isopentenyl-diphosphate farnesyltranstransferase (R02061), EC 2.5.1.29
   Isopentenyl diphosphate (IPP) + Farnesyl diphosphate <-> Diphosphate + Geranylgeranyl diphosphate  (cytosol)
   Genes: PF1102
   Evidence: PMID 15541397

8. Geranylgeranylglyceryl phosphate synthase (GGGP synthase) (R04158), EC 2.5.1.41
   Geranylgeranyl diphosphate + Glycerol 1-phosphate (Glyc1P) <-> Diphosphate + (S)-3-O-geranylgeranylglyceryl phosphate  (cytosol)
   Genes: PF1039
   Evidence: PMID 25219966

9. Digeranylgeranylglyceryl phosphate synthase (DGGGP synthase) (R04520), EC 2.5.1.42
   Geranylgeranyl diphosphate + (S)-3-O-geranylgeranylglyceryl phosphate <-> Diphosphate + digeranylgeranylglyceryl phosphate (DGGGP)  (cytosol)
   Genes: PF1963
   Evidence: PMID 25219966

10. CDP-Archaeol synthase (CarS) (R08966), EC 2.7.7.67
   CTP + digeranylgeranylglyceryl phosphate (DGGGP) <-> Diphosphate + CDP-2,3-digeranylgeranyl-sn-glycerol  (cytosol)
   Genes: PF0398
   Evidence: PMID 25219966

11. CDP-alcohol phosphatidyltransferase (glycerol 1-phosphate) (cdgggpp3)
   Glycerol 1-phosphate (Glyc1P) + CDP-2,3-digeranylgeranyl-sn-glycerol <-> CMP + 2,3-di-O-geranyl-sn-glycerol-1-phospho-3’-sn-glycerol phosphate  (cytosol)
   Genes: PF0462
   Evidence: PMID 25219966

12. CDP-digeranyl-sn-glycero-myo-inositol 3-phosphatidyltransferase (cdggipt)
   myo-Inositol + CDP-2,3-digeranylgeranyl-sn-glycerol <-> CMP + 2,3-di-O-geranyl-sn-glycero-1-phospho-myo-inositol  (cytosol)
   Genes: PF0462
   Evidence: PMID 25219966

13. Archaetidylinositol hydrogenase, archaeal ferredoxin specific geranylgeranyl reductase (GGR) (atih)
   16 Proton (H+) + 16 Reduced ferredoxin (2[4Fe-4S]) (Fdred) + 2,3-di-O-geranyl-sn-glycero-1-phospho-myo-inositol -> 16 Oxidized ferredoxin (2[4Fe-4S]) (Fdox) + 2,3-O-phytanyl-sn-glycero-1-phospho-myo-inositol  (cytosol)
   Genes: PF0096 and PF0097
   Evidence: PMID 24212941, 17288560, 24214941
   Note: "The literature (pmid:24212941) showed that in archaea ferredoxin is the specific electron donor for this reductase."

14. Glycerol dialkyl glycerol tetraether synthase, FAD-dependent, archaeal ferredoxin specific geranylgeranyl phosphate reductase (GGR) (gdgts3)
   H2O + 28 Proton (H+) + 28 Reduced ferredoxin (2[4Fe-4S]) (Fdred) + 2 digeranylgeranylglyceryl phosphate (DGGGP) -> Diphosphate + 28 Oxidized ferredoxin (2[4Fe-4S]) (Fdox) + Glycerol-dialklyl-glycerol-tetraethers  (cytosol)
   Genes: PF0096 and PF0097
   Evidence: PMID 24212941, 21515280, 27357675, 24214941
   Note: "The literature (pmid:24212941) showed that in archaea ferredoxin is the specific electron donor for this reductase."

15. Type II isopentenyl diphosphate isomerase (IDI) (ipddi3y)
   NADPH + Proton (H+) + Isopentenyl diphosphate (IPP) + coenzyme ferredoxin 420-2 (oxidized) -> NADP + Dimethylallyl diphosphate + coenzyme ferredoxin 420-2 (reduced)  (cytosol)
   Genes: PF0856
   Evidence: PMID 15336549, 28295726, 17428035

16. dTDPglucose 4,6-hydro-lyase (R06513), EC 4.2.1.46
   dTDPglucose <-> H2O + dTDP-4-dehydro-6-deoxy-D-glucose  (cytosol)
   Genes: PF1788

17. Acetoacetyl-CoA thiolases (Thiolases) (R00238), EC 2.3.1.9
   2 Acetyl-CoA (AcCoA) <-> Coenzyme A (CoA) + Acetoacetyl-CoA  (cytosol)
   Genes: PF0973
   Evidence: PMID 30673855

18. 3-hydroxy-3-methylglutaryl (HMG)-CoA synthase (HMGCS) (R01978), EC 2.3.3.10
   Coenzyme A (CoA) + Hydroxymethylglutaryl-CoA (HmgCoA) <-> H2O + Acetyl-CoA (AcCoA) + Acetoacetyl-CoA  (cytosol)
   Genes: PF0972
   Evidence: PMID 25505460

19. 3-hydroxy-3-methylglutaryl-coenzyme a reductase (Class I) (HMGCR) (R02082), EC 1.1.1.34
   2 NADP + Coenzyme A (CoA) + (R)-Mevalonate (MEV) <-> 2 NADPH + 2 Proton (H+) + Hydroxymethylglutaryl-CoA (HmgCoA)  (cytosol)
   Genes: PF1848
   Evidence: PMID 15535874

20. sn-glycerol-1-phosphate:NAD 2-oxidoreductase (R05679), EC 1.1.1.261
   NADH + Proton (H+) + Dihydroxyacetone phosphate (DHAP) -> NAD + Glycerol 1-phosphate (Glyc1P)  (cytosol)
   Genes: PF1382

21. sn-glycerol-1-phosphate:NADP 2-oxidoreductase (R05680), EC 1.1.1.261
   NADPH + Proton (H+) + Dihydroxyacetone phosphate (DHAP) -> NADP + Glycerol 1-phosphate (Glyc1P)  (cytosol)
   Genes: PF1382
   Evidence: PMID 17347520

22. Archaetidylglycerol hydrogenase, archaeal ferredoxin specific geranylgeranyl reductase (GGR) (atgh)
   16 Proton (H+) + 16 Reduced ferredoxin (2[4Fe-4S]) (Fdred) + 2,3-di-O-geranyl-sn-glycerol-1-phospho-3’-sn-glycerol -> 16 Oxidized ferredoxin (2[4Fe-4S]) (Fdox) + 2,3-di-O-phytanyl-sn-glycerol-1-phospho-3’-sn-glycerol  (cytosol)
   Genes: PF0096 and PF0097
   Evidence: PMID 24212941, 17288560
   Note: "The literature (pmid:24212941) showed that in archaea ferredoxin is the specific electron donor for this reductase."